Cardiolipin Biosynthesis CL(10:0/i-13:0/i-18:0/a-25:0) (SMP0180985)

Organism: Homo sapiens
Category: Metabolic

Summary
Cardiolipin (CL) is an important component of the inner mitochondrial membrane where it constitutes about 20% of the total lipid composition. It is essential for the optimal function of numerous enzymes that are involved in mitochondrial energy metabolism (Wikipedia). Cardiolipin biosynthesis occurs mainly in the mitochondria, but there also exists an alternative synthesis route for CDP-diacylglycerol that takes place in the endoplasmic reticulum. This second route may supplement this pathway. All membrane-localized enzymes are coloured dark green in the image. First, dihydroxyacetone phosphate (or glycerone phosphate) from glycolysis is used by the cytosolic enzyme glycerol-3-phosphate dehydrogenase [NAD(+)] to synthesize sn-glycerol 3-phosphate. Second, the mitochondrial outer membrane enzyme glycerol-3-phosphate acyltransferase esterifies an acyl-group to the sn-1 position of sn-glycerol 3-phosphate to form 1-acyl-sn-glycerol 3-phosphate (lysophosphatidic acid or LPA). Third, the enzyme 1-acyl-sn-glycerol-3-phosphate acyltransferase converts LPA into phosphatidic acid (PA or 1,2-diacyl-sn-glycerol 3-phosphate) by esterifying an acyl-group to the sn-2 position of the glycerol backbone. PA is then transferred to the inner mitochondrial membrane to continue cardiolipin synthesis. Fourth, magnesium-dependent phosphatidate cytidylyltransferase catalyzes the conversion of PA into CDP-diacylglycerol. Fifth, CDP-diacylglycerol--glycerol-3-phosphate 3-phosphatidyltransferase synthesizes phosphatidylglycerophosphate (PGP). Sixth, phosphatidylglycerophosphatase and protein-tyrosine phosphatase dephosphorylates PGP to form phosphatidylglycerol (PG). Last, cardiolipin synthase catalyzes the synthesis of cardiolipin by transferring a phosphatidyl group from a second CDP-diacylglycerol to PG. It requires a divalent metal cation cofactor.

Reactions among these elements
1. Dihydroxyacetone phosphate + NADH => Glycerol 3-phosphate + NAD; enzyme: Glycerol-3-phosphate dehydrogenase [NAD(+)], cytoplasmic (GPD1)
2. Decanoyl-CoA + Glycerol 3-phosphate => Coenzyme A + LysoPA(10:0/0:0); enzyme: Glycerol-3-phosphate acyltransferase (GPAM), glycerol-3-phosphate acyltransferase
3. LysoPA(10:0/0:0) + Isotridecanoyl-CoA => Coenzyme A + PA(10:0/i-13:0); enzyme: 1-Acyl-sn-glycerol-3-phosphate acyltransferase epsilon

Proteins
Glycerol-3-phosphate dehydrogenase [NAD(+)], cytoplasmic (GPD1, P21695); 1-Acyl-sn-glycerol-3-phosphate acyltransferase epsilon (AGPAT5, Q9NUQ2); Phosphatidate cytidylyltransferase 2 (CDS2, O95674); CDP-diacylglycerol--glycerol-3-phosphate 3-phosphatidyltransferase, mitochondrial (PGS1, Q32NB8); Phosphatidylglycerophosphatase and protein-tyrosine phosphatase 1 (PTPMT1, Q8WUK0); Cardiolipin synthase (CRLS1, Q9UJA2); Glycerol-3-phosphate acyltransferase

Genes in the diagram
GPAM

Metabolites
CDP-DG(i-18:0/a-25:0); Coenzyme A; Cytidine monophosphate; Cytidine triphosphate; Decanoyl-CoA; Dihydroxyacetone phosphate; Glycerol 3-phosphate; Hydrogen Ion; Isotridecanoyl-CoA; LysoPA(10:0/0:0); NAD; NADH; PA(10:0/i-13:0); PG(16:0/16:0); Phosphate; Pyrophosphate; Water

References
PMID 16678169, PMID 21173190, PMID 22409430, PMID 18238778, PMID 16460752, PMID 24549054, PMID 7772607, PMID 14702039, PMID 17974005